Model Exported from COBRA Toolbox (emilpaulitz/PCM): MetaCyc:L-phenylalanine degradation III
Organism: an organism or community that the file does not name
3 reactions and 18 genes.

1. L-Phenylalanine:2-oxoglutarate aminotransferase (R00694), EC 2.6.1.1, 2.6.1.9
   alpha-Ketoglutarate, 2-Oxoglutarate + Phenylalanine ⇌ Glutamate + Phenylpyruvate  (chloroplast)
   Genes: LOC104437629 or LOC104437632 or LOC104453292 or lcl_NC_052614.1_prot_XP_010048915.2_3072 or lcl_NC_052614.1_prot_XP_039164982.1_3076 or lcl_NC_052614.1_prot_XP_039164994.1_3073 or lcl_NC_052614.1_prot_XP_039164995.1_3074

2. phenylpyruvate carboxy-lyase (phenylacetaldehyde-forming) (R01377), EC 4.1.1.43
   H+, proton + Phenylpyruvate → CO2, carbon dioxide + Phenylacetaldehyde  (chloroplast)
   Genes: Potri.006G102500 or Potri.017G151900 or Potri.009G073700 or Potri.016G120100 or Potri.011G064000 or Potri.T102400 or Potri.T143400 or Potri.004G054100
   Note: Evidence and GPR from Uniprot or BRENDA

3. phenylethylalcohol:NAD+ oxidoreductase (R02611), EC 1.1.1.90
   NAD+ + Phenylethyl alcohol ⇌ NADH + H+, proton + Phenylacetaldehyde  (chloroplast)
   Genes: lcl_NC_052613.1_prot_XP_010044761.1_4132 or lcl_NC_052613.1_prot_XP_010044762.1_4131 or lcl_NC_052619.1_prot_XP_010025347.1_4503
   Note: Evidence and GPR from Uniprot or BRENDA

Genes: LOC104437629, LOC104437632, LOC104453292, lcl_NC_052614.1_prot_XP_010048915.2_3072, lcl_NC_052614.1_prot_XP_039164982.1_3076, lcl_NC_052614.1_prot_XP_039164994.1_3073, lcl_NC_052614.1_prot_XP_039164995.1_3074, lcl_NC_052613.1_prot_XP_010044761.1_4132, lcl_NC_052613.1_prot_XP_010044762.1_4131, lcl_NC_052619.1_prot_XP_010025347.1_4503, Potri.006G102500, Potri.017G151900, Potri.009G073700, Potri.016G120100, Potri.011G064000, Potri.T102400, Potri.T143400, Potri.004G054100